EromaleaeSJ2008 (maureencarey/paradigm), a genome-scale metabolic model of an organism or community that the file does not name: subsystems with one or two reactions
The model file names no subsystems; reactions are grouped by the subsystem or pathway that their identifiers have in BiGG, VMH, KEGG or MetaCyc, so a group may be only a fragment of its pathway.

Biomass and maintenance functions
- ATP + H2O → ADP + H+ + Phosphate in the cytoplasm. Nucleoside-triphosphatase (ATP) (EC 3.6.3.3, 3.6.3.38, 3.6.3.28, 3.6.3.21, 3.6.3.32, 3.6.3.34, 3.6.3.31, 3.6.3.20, 3.6.3.47, 3.6.3.41, 3.6.4.3, 3.6.4.7, 3.6.3.51, 3.6.4.1, 3.6.4.11, 3.6.3.6, 3.6.3.26, 3.6.3.7, 3.6.3.4, 3.6.3.49, 3.6.4.6, 3.6.4.9, 3.6.3.11, 3.6.1.3, 3.6.3.22, 3.6.3.5, 3.6.3.29, 3.6.3.18, 3.6.3.42, 3.6.3.17, 3.6.3.44, 3.6.3.19, 3.6.3.2, 3.6.3.25, 3.6.3.14, 3.6.4.8, 3.6.3.43, 3.6.3.30, 3.6.3.23, 3.6.3.8, 3.6.3.37, 3.6.3.15, 3.6.3.48, 3.6.3.36, 3.6.3.12, 3.6.4.4, 3.6.3.27, 3.6.3.24, 3.6.3.52, 3.6.3.1, 3.6.4.5, 3.6.3.54, 3.6.3.39, 3.6.1.8, 3.6.4.13, 3.6.3.10, 3.6.3.16, 3.6.1.15, 3.6.1.5, 3.6.4.2, 3.6.3.33, 3.6.3.50, 3.6.3.35, 3.6.4.12, 3.6.3.9, 3.6.3.40, 3.6.4.10, 3.6.3.53, 3.6.3.46), encoded by EROM_020010-t26_1-p1 or EROM_030410-t26_1-p1 or EROM_011050-t26_1-p1 or EROM_110400-t26_1-p1 or EROM_071200-t26_1-p1.
- ATP + H2O → ADP + H+ + Phosphate in the cytoplasm. ATP maintenance requirement (EC 3.6.3.3, 3.6.3.38, 3.6.3.28, 3.6.3.21, 3.6.3.32, 3.6.3.34, 3.6.3.31, 3.6.3.20, 3.6.3.47, 3.6.3.41, 3.6.4.3, 3.6.4.7, 3.6.3.51, 3.6.4.1, 3.6.4.11, 3.6.3.6, 3.6.3.26, 3.6.3.7, 3.6.3.4, 3.6.3.49, 3.6.4.6, 3.6.4.9, 3.6.3.11, 3.6.1.3, 3.6.3.22, 3.6.3.5, 3.6.3.29, 3.6.3.18, 3.6.3.42, 3.6.3.17, 3.6.3.44, 3.6.3.19, 3.6.3.2, 3.6.3.25, 3.6.3.14, 3.6.4.8, 3.6.3.43, 3.6.3.30, 3.6.3.23, 3.6.3.8, 3.6.3.37, 3.6.3.15, 3.6.3.48, 3.6.3.36, 3.6.3.12, 3.6.4.4, 3.6.3.27, 3.6.3.24, 3.6.3.52, 3.6.3.1, 3.6.4.5, 3.6.3.54, 3.6.3.39, 3.6.1.8, 3.6.4.13, 3.6.3.10, 3.6.3.16, 3.6.1.15, 3.6.1.5, 3.6.4.2, 3.6.3.33, 3.6.3.50, 3.6.3.35, 3.6.4.12, 3.6.3.9, 3.6.3.40, 3.6.4.10, 3.6.3.53, 3.6.3.46), encoded by EROM_020010 or EROM_050020 or EROM_101420 or EROM_110400 or EROM_110710.

Aminosugars metabolism
- Acetyl-CoA + D-Glucosamine 6-phosphate → N-Acetyl-D-glucosamine 6-phosphate + Coenzyme A + H+ in the cytoplasm. N acetylglucosamine 6 phosphate synthase (EC 2.3.1.4), encoded by EROM_071680-t26_1-p1.
- N-Acetyl-D-glucosamine 6-phosphate → N-Acetyl-D-glucosamine 1-phosphate in the cytoplasm. Phosphoacetylglucosamine mutase (EC 5.4.2.3), encoded by EROM_010440-t26_1-p1.

Teichoic acid biosynthesis
- CTP + Glycerol 3-phosphate + H+ → CDPglycerol + Diphosphate in the cytoplasm. Glycerol-3-phosphate cytidylyltransferase (EC 2.7.7.39), encoded by EROM_101490-t26_1-p1 or EROM_110740-t26_1-p1.
- All trans Hexaprenyl diphosphate + Isopentenyl diphosphate → All-trans-Heptaprenyl diphosphate + Diphosphate in the cytoplasm. Trans-hexaprenyltranstransferase (EC 2.5.1.-), encoded by EROM_111700-t26_1-p1.

Gluconeogenesis
- H+ + Lipoamide + Pyruvate → S-Acetyldihydrolipoamide + CO2 in the cytoplasm. Pyruvate dehydrogenase (lipoamide) (EC 1.2.4.1), encoded by EROM_041150-t26_1-p1.

ATP-driven transport
- L-Arginine [extracellular] + ATP [cytoplasm] + H2O [cytoplasm] → ADP [cytoplasm] + L-Arginine [cytoplasm] + H+ [cytoplasm] + Phosphate [cytoplasm]. L-arginine transport via ABC system (EC 3.6.3.21), encoded by EROM_030280-t26_1-p1.
- ATP [cytoplasm] + H2O [cytoplasm] + L-Lysine [extracellular] → ADP [cytoplasm] + H+ [cytoplasm] + L-Lysine [cytoplasm] + Phosphate [cytoplasm]. L-lysine transport via ABC system (EC 3.6.3.21), no gene assigned.

Benzoate degradation
- Coenzyme A + 3-Oxoadipyl-CoA → Acetyl-CoA + Succinyl-CoA in the cytoplasm. 3-oxoadipyl-CoA thiolase (EC 2.3.1.16, 2.3.1.174), encoded by EROM_060890-t26_1-p1.

Alanine and Aspartate Metabolism
- L-Aspartate + ATP + L-Glutamine + H2O → AMP + L-Asparagine + L-Glutamate + H+ + Diphosphate in the cytoplasm. Asparagine synthase (glutamine-hydrolysing) (EC 6.3.5.4), encoded by EROM_040780-t26_1-p1.
- L-Aspartate + ATP + Ammonium → AMP + L-Asparagine + H+ + Diphosphate in the cytoplasm. Asparagine synthetase (EC 6.3.1.1, 6.3.5.4), no gene assigned.

ROS Detoxification
- 2 H+ + 2 Superoxide anion → Hydrogen peroxide + O2 in the cytoplasm. Superoxide dismutase (EC 1.15.1.1), encoded by EROM_110960-t26_1-p1.
- 2 Hydrogen peroxide → 2 H2O + O2 in the cytoplasm. Catalase (EC 1.11.1.21, 1.11.1.6), no gene assigned.

Cofactor and Prosthetic Group Metabolism
- Hydrogen peroxide + Reduced thioredoxin → 2 H2O + Oxidized thioredoxin in the cytoplasm. Hydrogen peroxide reductase (thioredoxin) (EC 1.11.1.16, 1.11.1.15), encoded by EROM_020350-t26_1-p1 or EROM_031070-t26_1-p1.

Pentose and glucuronate interconversions
- L-Arabinose + H+ + Nicotinamide adenine dinucleotide phosphate - reduced → L Arabinitol + Nicotinamide adenine dinucleotide phosphate in the cytoplasm. Arabinose reductase (EC 1.1.1.2, 1.1.1.21), encoded by EROM_010770-t26_1-p1.
- H2O + UDP-D-glucuronate → D-Glucuronate + H+ + UDP in the cytoplasm. UDP-glucuronate glucuronohydrolase (EC 2.4.1.17), encoded by EROM_021370.

Riboflavin metabolism
- 2 5 diamino 6 ribitylamino 4 3H pyrimidinone 5 phosphate + H2O + H+ → 5-Amino-6-(5'-phosphoribitylamino)uracil + Ammonium in the cytoplasm. 2 5 diamino 6 ribitylamino 4 3H  pyrimidinone 5  phosphate deaminase, encoded by EROM_050690-t26_1-p1.

Cholesterol metabolism
- Farnesyl diphosphate + Isopentenyl diphosphate → Geranylgeranyl diphosphate + Diphosphate in the cytoplasm. Farnesyltranstransferase (EC 2.5.1.29), encoded by EROM_091910-t26_1-p1 or EROM_111700-t26_1-p1.
- Coenzyme A + H+ + Hydroxymethylglutaryl CoA C27H39N7O20P3S → Acetoacetyl-CoA + Acetyl-CoA + H2O in the cytoplasm. Hydroxymethylglutaryl CoA synthase (EC 2.3.3.10), encoded by EROM_100380-t26_1-p1.

Xylose Metabolism
- H+ + Nicotinamide adenine dinucleotide phosphate - reduced + D-Xylose → Nicotinamide adenine dinucleotide phosphate + Xylitol in the cytoplasm. Xylose reductase (EC 1.1.1.21, 1.1.1.307), encoded by EROM_010770-t26_1-p1.

Pyrimidine metabolism
- H2O + UTP → H+ + Phosphate + UDP in the cytoplasm. Nucleoside-triphosphatase (UTP) (EC 3.1.3.2, 3.6.1.5, 3.6.1.39, 3.6.1.15), encoded by EROM_071200-t26_1-p1.
- DTDP + H2O → DTMP + H+ + Phosphate in the cytoplasm. DTDP phosphohydrolase (EC 3.6.1.5), encoded by EROM_071200-t26_1-p1.

Pyrimidine Biosynthesis
- (S)-Dihydroorotate + Nicotinamide adenine dinucleotide → Nicotinamide adenine dinucleotide - reduced + Orotate in the cytoplasm. Dihydoorotic acid dehydrogenase (EC 1.3.1.14), encoded by EROM_071110-t26_1-p1.

Amino sugar and nucleotide sugar metabolism
- Beta-D-Fructose 6-phosphate + L-Glutamine → D-Glucosamine 6-phosphate + L-Glutamate in the cytoplasm. L-glutamine:D-fructose-6-phosphate isomerase (deaminating) (EC 2.6.1.16), encoded by EROM_071220-t26_1-p1.

Nucleotides and nucleic acids
- H+ + Nebularine + Phosphate → Purine + Alpha-D-Ribose 1-phosphate in the cytoplasm. Purine nucleoside phosphorylase  nebularine (EC 2.4.2.1), encoded by EROM_011100-t26_1-p1.
- 2 H2O + O2 + Urate → Allantoin + CO2 + Hydrogen peroxide in the cytoplasm. Uricase (EC 1.7.3.3), no gene assigned.

Phosphate and sulfur
- 3 H2O + Hydrogen sulfide + 3 Nicotinamide adenine dinucleotide phosphate → 4 H+ + 3 Nicotinamide adenine dinucleotide phosphate - reduced + Sulfite in the cytoplasm. Sulfite reductase  NADPH2 (EC 1.8.1.2), encoded by EROM_050200-t26_1-p1.

Methionine Metabolism
- S-Adenosyl-L-methionine + 2 3 Carboxy 3 aminopropyl L histidine → S-Adenosyl-L-homocysteine + 2 3 Carboxy 3 methylammonio propyl L histidine + H+ in the cytoplasm. Diphthine synthase (EC 2.1.1.98), encoded by EROM_111320-t26_1-p1.

Other Amino Acid Metabolism
- Glycylpeptide + Tetradecanoyl-CoA (n-C14:0CoA) → Coenzyme A + N Tetradecanoylglycylpeptide in the cytoplasm. Glycylpeptide N tetradecanoyltransferase (EC 2.3.1.97), encoded by EROM_031220-t26_1-p1.

Phospholipid Metabolism
- H2O + 0.005 Phosphatidylcholine yeast specific → 0.02 Decanoate (n-C10:0) + 0.06 Dodecanoate (n-C12:0) + 0.5 Sn-Glycero-3-phosphocholine + H+ + 0.27 Hexadecanoate (n-C16:0) + 0.17 Hexadecenoate (n-C16:1) + 0.05 Octadecanoate (n-C18:0) + 0.24 Octadecenoate (n-C18:1) + 0.09 Octadecadienoate n C182 + 0.1 Tetradecanoate (n-C14:0) in the cytoplasm. Phospholipase B  phosphatidylcholine   yeast specific, encoded by EROM_050030-t26_1-p1.
- H2O + 0.01 Phosphatidylcholine yeast specific → Choline + H+ + 0.01 Phosphatidate yeast specific in the cytoplasm. Phospholipase D  yeast specific, encoded by EROM_111060-t26_1-p1.

Sphingolipid metabolism
- H+ + Palmitoyl-CoA (n-C16:0CoA) + L-Serine → 3 Dehydrosphinganine + CO2 + Coenzyme A in the cytoplasm. Serine C palmitoyltransferase (EC 2.3.1.50), encoded by EROM_020770-t26_1-p1 or EROM_050740-t26_1-p1.
- 3 Dehydrosphinganine + H+ + Nicotinamide adenine dinucleotide phosphate - reduced → Nicotinamide adenine dinucleotide phosphate + Sphinganine in the cytoplasm. 3 Dehydrosphinganine reductase (EC 1.1.1.102), encoded by EROM_100430 or EROM_110950.

Tetrahydrobiopterin
- 2-Amino-4-hydroxy-6-(erythro-1,2,3-trihydroxypropyl)dihydropteridine triphosphate → 6-Pyruvoyl-5,6,7,8-tetrahydropterin + Inorganic triphosphate in the cytoplasm. 6-pyruvoyltetrahydropterin synthase (EC 4.2.3.12), encoded by EROM_061610-t26_1-p1.

Quinone Biosynthesis
- 4-Hydroxybenzoate + All-trans-Octaprenyl diphosphate (5 repeating units) → 3 Hexaprenyl 4 hydroxybenzoate + Diphosphate in the cytoplasm. HBZOPT6, encoded by EROM_081310-t26_1-p1.
- 2-Octaprenyl-6-hydroxyphenol (5 repeating units) + S-Adenosyl-L-methionine → 2-Octaprenyl-6-methoxyphenol (5 repeating units) + S-Adenosyl-L-homocysteine + H+ in the cytoplasm. OHPHM6n, encoded by EROM_040420-t26_1-p1.

Nitrite metabolism
- Nitrate + Reduced thioredoxin → H2O + Nitrite + Oxidized thioredoxin in the cytoplasm. NTRARz, encoded by EROM_031070-t26_1-p1.

One carbon pool by folate
- Folate + H+ + Nicotinamide adenine dinucleotide phosphate - reduced → 7,8-Dihydrofolate + Nicotinamide adenine dinucleotide phosphate in the cytoplasm. Folate reductase (EC 1.5.1.3), encoded by EROM_011270-t26_1-p1.
- 7,8-Dihydrofolate + H+ + Nicotinamide adenine dinucleotide - reduced → Nicotinamide adenine dinucleotide + 5,6,7,8-Tetrahydrofolate in the cytoplasm. Dihydrofolate reductase (NAD+) (EC 1.5.1.3), encoded by EROM_011270-t26_1-p1.

Arginine and proline metabolism
- H2O + L-Prolinylglycine → Glycine + L-Proline in the cytoplasm. Aminopeptidase (pro-gly), encoded by EROM_101670-t26_1-p1.
- H2O + Ubiquinone 6 + Spermidine → 1 3 Diaminopropane + 4-Aminobutanal + Ubiquinol 6 in the cytoplasm. Deoxyhypusine synthase  cytosolicmitochondrial, encoded by EROM_091310-t26_1-p1.

Anaplerotic Reactions
- H2O + Diphosphate → H+ + 2 Phosphate in the cytoplasm. Inorganic diphosphatase (EC 3.6.1.1), encoded by EROM_100220-t26_1-p1.
- L-Malate + Nicotinamide adenine dinucleotide phosphate → CO2 + Nicotinamide adenine dinucleotide phosphate - reduced + Pyruvate in the cytoplasm. Malic enzyme (NADP) (EC 1.1.1.40), no gene assigned.

Lipid Metabolism
- (S)-3-Methyl-2-oxopentanoate + H+ + Lipoamide → S-(2-Methylbutanoyl)-dihydrolipoamide + CO2 in the cytoplasm. 3-Methyl-2-oxopentanoate:lipoamide oxidoreductase(decarboxylating and acceptor-2-methylpropanoylating) (EC 1.2.4.4), encoded by EROM_041150-t26_1-p1.

Translation
- 2 H+ + Alpha-D-Ribose 5-phosphate + Uracil → H2O + Pseudouridine 5 phosphate C9H11N2O9P in the cytoplasm. Pseudouridylate synthase, encoded by EROM_050690-t26_1-p1.

Central Metabolism
- Flavin adenine dinucleotide oxidized + Glycerol 3-phosphate → Dihydroxyacetone phosphate + Flavin adenine dinucleotide reduced in the cytoplasm. Glycerol-3-phosphate dehydrogenase (FAD) (EC 1.1.5.3, 1.1.99.5), encoded by EROM_100750-t26_1-p1.

Aromatic Compound degradation
- 3-Oxopimeloyl-CoA + Coenzyme A → Acetyl-CoA + Glutaryl-CoA mitochondria + 5 H+ in the cytoplasm. Oxopimelylcoa:glutarylcoa acyltransferase (EC 2.3.1.16), encoded by EROM_060890-t26_1-p1.

N-Glycan biosynthesis
- Dolichol phosphate C15H27O4P + GDP-D-mannose → Dolichyl phosphate D mannose + GDP in the cytoplasm. Dolichyl-phosphate beta-D-mannosyltransferase, encoded by EROM_041040-t26_1-p1.
- Farnesyl diphosphate + Isopentenyl diphosphate → Diphosphate + Trans,trans,cis-Geranylgeranyl diphosphate in the cytoplasm. Trans,trans,cis-geranylgeranyl diphosphate synthase (EC 2.5.1.-), encoded by EROM_091910-t26_1-p1.

Alternate Carbon, Butanediol Metabolism
- R Acetoin + Coenzyme A + Nicotinamide adenine dinucleotide → Acetaldehyde + Acetyl-CoA + H+ + Nicotinamide adenine dinucleotide - reduced in the cytoplasm. Acetoin dehydrogenase, encoded by (EROM_041150-t26_1-p1 and EROM_091460-t26_1-p1) or EROM_031240-t26_1-p1.

Starch and sucrose metabolism
- Alpha-D-glucose 6 phosphate + UDPglucose → H+ + Alpha,alpha'-Trehalose 6-phosphate + UDP in the cytoplasm. UDPglucose:D-glucose-6-phosphate 1-alpha-D-glucosyltransferase (EC 2.4.1.15), encoded by EROM_010590 or EROM_010660.
- H2O + Trehalose → 2 D-Glucose in the extracellular. Alpha,alpha-trehalase (EC 3.2.1.28), encoded by EROM_021280.

Tyrosine, Tryptophan, and Phenylalanine Metabolism
- Anthranilate + 5-Phospho-alpha-D-ribose 1-diphosphate → Diphosphate + N-(5-Phospho-D-ribosyl)anthranilate in the cytoplasm. Anthranilate phosphoribosyltransferase (EC 2.4.2.18), encoded by EROM_011070.

Porphyrin and chlorophyll metabolism
- 4 Fe2+ + 4 H+ + O2 → 4 Iron (Fe3+) + 2 H2O in the extracellular. Fe(II):oxygen oxidoreductase Porphyrin and chlorophyll metabolism EC:1.16.3.1, encoded by EROM_011140 or EROM_061360.
- Heme O C49H56FeN4O5 + Nicotinamide adenine dinucleotide - reduced + O2 → H2O + Heme A C49H55FeN4O6 + Nicotinamide adenine dinucleotide in the cytoplasm. Heme O monooxygenase  mitochondrial, encoded by EROM_070550-t26_1-p1.

Inorganic Ion Transport and Metabolism
- 4 Fe2+ + 4 H+ + O2 → 4 Iron (Fe3+) + 2 H2O in the cytoplasm. Ferroxidase (EC 1.16.3.1), encoded by EROM_011140 or EROM_061360.
- ATP [cytoplasm] + H2O [cytoplasm] + Tungstate [extracellular] → ADP [cytoplasm] + H+ [cytoplasm] + Phosphate [cytoplasm] + Tungstate [cytoplasm]. Tungstate transport via ABC system (periplasm) (EC 3.6.3.55), encoded by EROM_070510-t26_1-p1.

Tyrosine metabolism
- 3-(4-Hydroxyphenyl)pyruvate + O2 → CO2 + Homogentisate in the cytoplasm. 4 Hydroxyphenylpyruvateoxygen oxidoreductase (EC 1.13.11.27), encoded by EROM_020410.

Vitamins and Cofactor Biosynthesis
- Coenzyme A + H2O → 2 H+ + Pantetheine 4'-phosphate + Adenosine 3',5'-bisphosphate in the cytoplasm. Acyl Carrier Protein Synthase (EC 3.6.1.-), encoded by EROM_031340 or EROM_090460 or EROM_100510 or EROM_100870.

TETRAHYDROBIOPTERIN METABOLISM
- 2,5-Diaminopyrimidine nucleoside triphosphate + 4 H+ → 2,5-Diamino-6-(5-triphosphoryl-3,4-trihydroxy-2-oxopentyl)- amino-4-oxopyrimidine in the cytoplasm. GTP 7,8-8,9-dihydrolase Folate biosynthesis EC:3.5.4.16, encoded by EROM_040040 or EROM_070030.

Aromatic Acid Breakdown
- H2O + Phenylacetyl-CoA → Coenzyme A + Phenylacetic acid in the cytoplasm. Phenylacetyl CoA thioesterase (EC 3.1.2.-, 3.1.2.23, 3.1.2.20), encoded by EROM_051590.

Citrate cycle (TCA cycle)
- Isocitrate + Nicotinamide adenine dinucleotide phosphate → Oxalatosuccinate(3-) + H+ + Nicotinamide adenine dinucleotide phosphate - reduced in the cytoplasm. Isocitrate:NADP+ oxidoreductase (decarboxylating) Citrate cycle (TCA cycle) EC:1.1.1.42, encoded by EROM_070360 or EROM_081780.

Urea cycle/amino group metabolism
- CO2 + H2O → H+ + Bicarbonate in the extracellular. HCO3 equilibration reaction, extracellular (EC 4.2.1.1), encoded by EROM_100480.

Butanoate metabolism
- CO2 + H2O → H+ + Bicarbonate in the cytoplasm. HCO3 equilibration reaction (EC 4.2.1.1), encoded by EROM_100480.

Redox Metabolism
- 2 H+ [cytoplasm] + Menaquinol 8 [cytoplasm] + 0.5 O2 [cytoplasm] → H2O [cytoplasm] + 2 H+ [extracellular] + Menaquinone 8 [cytoplasm]. CYTBD2, no gene assigned.

Glycolysis/Gluconeogensis/Butanoate metabolism
- H+ + Pyruvate + Thiamine diphosphate → 2-(alpha-Hydroxyethyl)thiamine diphosphate + CO2 in the cytoplasm. Acetolactate synthase (step 1), no gene assigned.

Pyruvate metabolism;Glyoxylate metabolism
- 2 Reduced ferredoxin → 2 Oxidized ferredoxin + Hydrogen + 2 H+ in the cytoplasm. (FeFe)-hydrogenase, cytoplasm (EC 1.12.7.2, 1.12.99.-), no gene assigned.

Amino acids and related molecules
- Reduced glutathione + H2O → Cys Gly + L-Glutamate in the extracellular. Gamma glutamyltransferase (EC 3.4.19.13), no gene assigned.
- L-Arginine + H2O → L Ornithine + Urea CH4N2O in the cytoplasm. Arginase (EC 3.5.3.1), no gene assigned.

Phenylalanine, tyrosine and tryptophan biosynthesis
- Anthranilate + 5-Phospho-alpha-D-ribose 1-diphosphate → H+ + Diphosphate + N-(5-Phospho-D-ribosyl)anthranilate in the cytoplasm. N-(5-Phospho-D-ribosyl)anthranilate:pyrophosphate phosphoribosyl-transferase (EC 2.4.2.18), encoded by EROM_011070.

Starch metabolism
- ATP + D-Glucose 1-phosphate → ADPglucose + Diphosphate in the cytoplasm. Glucose-1-phosphate adenylyltransferase (chloroplast) (EC 2.7.7.27), encoded by EROM_051430 or EROM_100570.

Lysine metabolism
- H2O + Nicotinamide adenine dinucleotide phosphate + L Saccharopine → L 2 Aminoadipate 6 semialdehyde + L-Glutamate + H+ + Nicotinamide adenine dinucleotide phosphate - reduced in the cytoplasm. Saccharopine dehydrogenase (NAD, L-glutamate forming), mitochondrial (EC 1.5.1.10, 1.5.1.9), encoded by EROM_101380.

Carbon fixation
- Dihydroxyacetone phosphate + D-Erythrose 4-phosphate → Sedoheptulose 1,7-bisphosphate in the cytoplasm. Sedoheptulose 1,7-bisphosphate D-glyceraldehyde-3-phosphate-lyase (EC 4.1.2.13), encoded by EROM_010030-t26_1-p1.
- H+ + Bicarbonate → CO2 + H2O in the cytoplasm. Carbonate dehydratase (HCO3 equilibration reaction), irreversible, chloroplast (EC 4.2.1.1), encoded by EROM_100480.

Pentose phosphate pathway;Carbon fixation
- D-Erythrose 4-phosphate + D-Xylulose 5-phosphate → Beta-D-Fructose 6-phosphate + Glyceraldehyde 3-phosphate in the cytoplasm. Transketolase 2 (EC 2.2.1.1), encoded by EROM_060020-t26_1-p1.

Transport, ABC system
- ATP [cytoplasm] + H2O [cytoplasm] + Urea CH4N2O [extracellular] → ADP [cytoplasm] + H+ [cytoplasm] + Phosphate [cytoplasm] + Urea CH4N2O [cytoplasm]. Urea transport via ABC system (periplasm), encoded by EROM_070510-t26_1-p1.

Biosynthesis of steroids
- Dimethylallyl diphosphate + Isopentenyl diphosphate → Geranyl diphosphate + H+ + Diphosphate in the cytoplasm. Geranyl pyrophosphate synthase, chloroplast (EC 2.5.1.1), encoded by EROM_111700.

Murein Recycling
- H2O + Two disacharide linked murein units, tripeptide crosslinked tripeptide (A2pm->A2pm) (middle of chain) → Two linked disacharide tripeptide murein units (uncrosslinked, middle of chain) in the extracellular. Murein L,D-endopeptidase (murein3px3p) (periplasm), encoded by EROM_060680-t26_1-p1.
- H2O + Two disacharide linked murein units, pentapeptide corsslinked tripeptide (A2pm->A2pm) (middle of chain) → Two linked disacharide pentapeptide and tripeptide murein units (uncrosslinked, middle of chain) in the extracellular. Murein L,D-endopeptidase (murein5px3p) (periplasm), encoded by EROM_060680-t26_1-p1.

Glycolysis / Gluconeogenesis;Alanine and aspartate metabolism
- 2-(alpha-Hydroxyethyl)thiamine diphosphate + Lipoamide → S-Acetyldihydrolipoamide + Thiamine diphosphate in the cytoplasm. Pyruvate dehydrogenase (lipoamide), chloroplast irreversible (EC 1.2.4.1), encoded by EROM_041150-t26_1-p1 and EROM_091460-t26_1-p1.

Fatty acid biosynthesis: Long chain omega-3 synthesis
- 2 Ferricytochrome b5 + 2 Nicotinamide adenine dinucleotide - reduced + O2 + Phosphatidylcholine(14:0/20:4(5Z,8Z,11Z,14Z)) → 2 Ferrocytochrome b5 + 2 H2O + 2 Nicotinamide adenine dinucleotide + Phosphatidylcholine(14:0/20:5(5Z,8Z,11Z,14Z,17Z)) in the cytoplasm. Omega-3 desaturase (14:0/20:5(5Z,8Z,11Z,14Z,17Z))(PC sn-2), no gene assigned.

Alternate Carbon and Nitrogen source, Dipeptide Metabolism
- H2O + Leucylleucine → 2 L-Leucine in the cytoplasm. Hydrolysis of Leucylleucine in the small intestine for cellular uptake (EC 3.4.13), no gene assigned.

Fatty acid synthesis
- Acetyl-CoA + 23 H+ + 8 Malonyl CoA + 16 Nicotinamide adenine dinucleotide phosphate - reduced → 8 CO2 + 9 Coenzyme A + 7 H2O + 16 Nicotinamide adenine dinucleotide phosphate + Octadecanoate (n-C18:0) in the cytoplasm. B-ketoacyl synthetase (octadecanoate) (EC 2.3.1.41), no gene assigned.

Glycine, serine and threonine metabolism;Lysine biosynthesis
- 4-Phospho-L-aspartate + H+ + Nicotinamide adenine dinucleotide phosphate - reduced → L-Aspartate 4-semialdehyde + Nicotinamide adenine dinucleotide phosphate + Phosphate in the cytoplasm. Aspartate-semialdehyde dehydrogenase (EC 1.2.1.11), no gene assigned.

Sulfur metabolism
- H2O + O2 + Sulfite → Hydrogen peroxide + H+ + Sulfate in the cytoplasm. Sulfite oxidase (EC 1.8.3.1), no gene assigned.

Citric Acid Cycle
- Fumarate + H2O → L-Malate in the cytoplasm. Fumarase (EC 4.2.1.2), no gene assigned.

Amino Acid Metabolism
- L-Homoserine + O-Phospho-L-serine → O-Phospho-L-homoserine + L-Serine in the cytoplasm. Phosphoserine:homoserine phosphotransferase, no gene assigned.

Secondary transporters
- Sodium [extracellular] + Phosphate [extracellular] → Sodium [cytoplasm] + Phosphate [cytoplasm]. Major Facilitator(MFS) TCDB:2.A.1.14.6, no gene assigned.

Glyoxylate Metabolism
- 2 Glyoxylate + H+ → 2-Hydroxy-3-oxopropanoate + CO2 in the cytoplasm. Glyoxalate carboligase (EC 4.1.1.47), no gene assigned.
- ATP + (R)-Glycerate → 3-Phospho-D-glycerate + ADP + H+ in the cytoplasm. Glycerate kinase (EC 2.7.1.31), no gene assigned.

GlycolysisGluconeogenesis
- ATP + D-Glucose → ADP + Beta D glucose 6 phosphate + H+ in the cytoplasm. Glucokinase (EC 2.7.1.2), no gene assigned.

Glucan Metabolism
- Beta-1,3/1,4-glucan (Barley, n=1500, Glc beta1->3,4 Glc) + 249 H2O → 250 Beta-1,3/1,4-glucan (Barley, n=6, Glc beta1->3,4 Glc) in the extracellular. Glucan hydrolysis by beta-1,4- and beta-1,3 glucosidase, no gene assigned.
- Beta-1,3/1,4-glucan (Barley, n=6, Glc beta1->3,4 Glc) + 5 H2O → 6 D-Glucose in the cytoplasm. Glucan hydrolysis by beta-1,4- and beta-1,3 glucosidase, no gene assigned.

Nicotinate and nicotinamide metabolism
- ATP + 2 H+ + NMN → Nicotinamide adenine dinucleotide + Diphosphate in the cytoplasm. ATP:nicotinamide-nucleotide adenylyltransferase (EC 2.7.7.1, 2.7.7.18), no gene assigned.

Valine, leucine and isoleucine biosynthesis
- (S)-2-Acetolactate → 3-Hydroxy-3-methyl-2-oxobutanoic acid in the cytoplasm. Ketol-acid reductoisomerase,  3-Hydroxy-3-methyl-2-oxobutanoic acid forming (EC 5.4.99.3, 1.1.1.86), no gene assigned.
- 3-Hydroxy-3-methyl-2-oxobutanoic acid + H+ + Nicotinamide adenine dinucleotide phosphate - reduced → (R)-2,3-Dihydroxy-3-methylbutanoate + Nicotinamide adenine dinucleotide phosphate in the cytoplasm. Ketol-acid reductoisomerase, (R)-2,3-Dihydroxy-3-methylbutanoate forming (EC 1.1.1.86), no gene assigned.

Transport, mitochondria
- → DGDP + DGTP + H+ in the cytoplasm. Deoxynucleotide carrier (dgtp), mitochondrial, no gene assigned.

Nitrogen metabolism
- H2O + 2 H+ + (-)-Ureidoglycolate → CO2 + Glyoxylate + 2 Ammonium in the cytoplasm. Ureidoglycolate hydrolase (EC 3.5.3.19, 3.5.1.116), no gene assigned.